One subsystem of AGORA2 Lachnoclostridium nov ERR2221159, a genome-scale metabolic model of Lachnoclostridium nov ERR2221159, version 2.01: 14 reactions and 9 genes.
Reactions are grouped by the subsystem they have in other AGORA2 strains.

1. 1-deoxy-D-xylulose 5-phosphate synthase, EC 4.1.3.37
   Glyceraldehyde 3-phosphate + H+ + Pyruvate => CO2 + 1-deoxy-D-xylulose 5-phosphate  (cytoplasm)
   Genes: ERR2221159.contigs.RAST.CDS.612
   MetaNetX MNXR55306

2. 1-deoxy-D-xylulose reductoisomerase, reversible, EC 1.1.1.267
   1-deoxy-D-xylulose 5-phosphate + H+ + NADPH <=> 2-C-methyl-D-erythritol 4-phosphate + NADP+  (cytoplasm)
   Genes: ERR2221159.contigs.RAST.CDS.4657
   MetaNetX MNXR1818

3. 2-C-methyl-D-erythritol 4-phosphate cytidylyltransferase, EC 2.7.7.60
   2-C-methyl-D-erythritol 4-phosphate + CTP + H+ => 4-(cytidine 5-diphospho)-2-C-methyl-D-erythritol + Diphosphate  (cytoplasm)
   Genes: ERR2221159.contigs.RAST.CDS.2807
   MetaNetX MNXR69431

4. 4-(cytidine 5-diphospho)-2-C-methyl-D-erythritol kinase, EC 2.7.1.148
   4-(cytidine 5-diphospho)-2-C-methyl-D-erythritol + ATP => 2-phospho-4-(cytidine 5-diphospho)-2-C-methyl-D-erythritol + ADP + H+  (cytoplasm)
   Genes: ERR2221159.contigs.RAST.CDS.1656
   MetaNetX MNXR1102

5. 2-C-methyl-D-erythritol 2,4-cyclodiphosphate synthase, EC 4.6.1.12
   2-phospho-4-(cytidine 5-diphospho)-2-C-methyl-D-erythritol => 2-C-methyl-D-erythritol 2,4-cyclodiphosphate + CMP  (cytoplasm)
   Genes: ERR2221159.contigs.RAST.CDS.677
   MetaNetX MNXR3474

6. 2C-methyl-D-erythritol 2,4 cyclodiphosphate dehydratase, EC 1.17.7.1
   2-C-methyl-D-erythritol 2,4-cyclodiphosphate + NADH => 1-hydroxy-2-methyl-2-(E)-butenyl 4-diphosphate + H2O + NAD+  (cytoplasm)
   Genes: ERR2221159.contigs.RAST.CDS.926
   MetaNetX MNXR55700

7. 1-hydroxy-2-methyl-2-(E)-butenyl 4-diphosphate reductase (dmpp), EC 1.17.1.2
   1-hydroxy-2-methyl-2-(E)-butenyl 4-diphosphate + H+ + NADH => Dimethylallyl diphosphate + H2O + NAD+  (cytoplasm)
   Genes: ERR2221159.contigs.RAST.CDS.1798 or ERR2221159.contigs.RAST.CDS.1797
   MetaNetX MNXR68731

8. 4-hydroxy-3-methylbut-2-enyl diphosphate reductase (NADP), reversible, EC 1.17.1.2
   1-hydroxy-2-methyl-2-(E)-butenyl 4-diphosphate + H+ + NADPH <=> Dimethylallyl diphosphate + H2O + NADP+  (cytoplasm)
   Genes: ERR2221159.contigs.RAST.CDS.1797 or ERR2221159.contigs.RAST.CDS.1798
   MetaNetX MNXR71767

9. 1-hydroxy-2-methyl-2-(E)-butenyl 4-diphosphate reductase (ipdp), EC 1.17.1.2
   1-hydroxy-2-methyl-2-(E)-butenyl 4-diphosphate + H+ + NADH => H2O + Isopentenyl diphosphate + NAD+  (cytoplasm)
   Genes: ERR2221159.contigs.RAST.CDS.1798 or ERR2221159.contigs.RAST.CDS.1797
   MetaNetX MNXR55660

10. geranylgeranyltranstransferase, EC 2.5.1.81
   2-trans,6-trans,10-trans-geranylgeranyl diphosphate(3-) + Isopentenyl diphosphate => all-trans-Pentaprenyl diphosphate + Diphosphate  (cytoplasm)
   Genes: ERR2221159.contigs.RAST.CDS.1788
   MetaNetX MNXR71442

11. trans-pentaprenyltranstransferase, EC 2.5.1.90
   Isopentenyl diphosphate + all-trans-Pentaprenyl diphosphate => all-trans-Hexaprenyl diphosphate + Diphosphate  (cytoplasm)
   Genes: ERR2221159.contigs.RAST.CDS.1788
   MetaNetX MNXR74519

12. trans-hexaprenyltranstransferase, EC 2.5.1.30
   all-trans-Hexaprenyl diphosphate + Isopentenyl diphosphate => all-trans-Heptaprenyl diphosphate + Diphosphate  (cytoplasm)
   Genes: unknown gene and ERR2221159.contigs.RAST.CDS.1788
   MetaNetX MNXR69238

13. all-trans-Heptaprenyltransferase, EC 2.5.1.90
   all-trans-Heptaprenyl diphosphate + Isopentenyl diphosphate => all-trans-Octaprenyl diphosphate + Diphosphate  (cytoplasm)
   MetaNetX MNXR74518

14. isopentenyl-diphosphateNAD(P)+ oxidoreductase, EC 1.17.1.2
   1-hydroxy-2-methyl-2-(E)-butenyl 4-diphosphate + H+ + NADPH => H2O + Isopentenyl diphosphate + NADP+  (cytoplasm)
   Genes: ERR2221159.contigs.RAST.CDS.1798 or ERR2221159.contigs.RAST.CDS.1797
   MetaNetX MNXR57060

Genes: ERR2221159.contigs.RAST.CDS.1656, ERR2221159.contigs.RAST.CDS.1798, ERR2221159.contigs.RAST.CDS.1797, ERR2221159.contigs.RAST.CDS.4657, ERR2221159.contigs.RAST.CDS.612, ERR2221159.contigs.RAST.CDS.1788, ERR2221159.contigs.RAST.CDS.926, ERR2221159.contigs.RAST.CDS.677, ERR2221159.contigs.RAST.CDS.2807

Subsystem: Terpenoid backbone biosynthesis